AGORA2 Salmonella enterica subsp enterica serovar Agona str 29 O 08: N-glycan degradation
Organism: Salmonella enterica subsp enterica serovar Agona str 29 O 08
8 reactions and 9 genes.

1. alpha-L-fucoside fucohydrolase
   alpha-L-Fucoside + H2O ⇌ L-fucose + alcohol  (cytosol)
   Genes: WP_000024783.1

2. CMP-N-acetylneuraminate:alpha-N-acetylneuraminyl-2,3-beta-D-galactoside alpha-2,8-N-acetylneuraminyltransferase
   CMP-N-acetyl-beta-neuraminate(2-) + alpha-N-acetylneuraminosyl-(2->3)-beta-D-galactosyl-(1->4)-beta-D-glucosylceramide(1-) ⇌ CMP + GD3 + H+  (cytosol)
   Genes: WP_000348074.1 or SA29_RS24195

3. CMP-N-acetylneuraminate:alpha-N-acetylneuraminyl-2,3-beta-D-galactoside alpha-2,8-N-acetylneuraminyltransferase
   alpha-N-Acetylneuraminyl-2,3-beta-D-galactosyl-R + CMP-N-acetyl-beta-neuraminate(2-) ⇌ alpha-N-Acetylneuraminyl-2,8-alpha-N-acetylneuraminyl-2,3-beta-D- galactosyl-R + CMP + H+  (cytosol)
   Genes: WP_000348074.1 or SA29_RS24195

4. Acylneuraminyl hydrolase
   N-acetylneuraminate + GT1b ⇌ GQ1 + H2O  (cytosol)
   Genes: SA29_RS23735 or WP_000871527.1

5. Acylneuraminyl hydrolase
   N-acetylneuraminate + D-galactosyl-N-acylsphingosine + H+ ⇌ N-Acetylneuraminyl-Galactosylceramide + H2O  (cytosol)
   Genes: WP_000871527.1 or SA29_RS23735

6. beta-L-galactose-1-phosphate phosphohydrolase
   D-galactopyranose 1-phosphate + H2O ⇌ L-Galactose + phosphate  (cytosol)
   Genes: WP_000830109.1

7. Dolichyl-beta-D-mannosyl-phosphate dolichylphosphohydrolase
   Dolichyl phosphate D-mannose, human liver homolog + 10 H2O ⇌ dolichyl phosphate(2-) + 10 H+ + 10 D-Mannose  (cytosol)
   Genes: WP_000595626.1

8. UDP-alpha-D-galactose:D-galactosyl-(1->4)-beta-D-glucosyl-R 3-beta-galactosyltransferase
   D-Galactosyl-1,4-beta-D-glucosyl-R + UDP-D-galactose(2-) ⇌ D-Galactosyl-1,3-beta-D-galactosyl-1,4-beta-D-glucosyl-R + H+ + UDP  (cytosol)
   Genes: WP_000741214.1 or SA29_RS25935